Benzoate degradation in Pantoea ananatis LMG 20103
Subsystem of KBase model GCF_000025405.2, a genome-scale metabolic model of Pantoea ananatis LMG 20103. It holds 4 reactions and 6 genes.
The model file names no subsystems; reactions are grouped by the subsystem or pathway that their identifiers have in BiGG, VMH, KEGG or MetaCyc, so a group may be only a fragment of its pathway.

- O2 + Protocatechuate → 2 H+ + 3-Carboxy-cis,cis-muconate in the cytosol. Protocatechuate:oxygen 3,4-oxidoreductase (decyclizing) (EC 1.13.11.3), encoded by PANA_RS16970 or PANA_RS16965.
- 4-Carboxymuconolactone ⇌ H+ + 3-Carboxy-cis,cis-muconate in the cytosol. 2-Carboxy-2,5-dihydro-5-oxofuran-2-acetate lyase (decyclizing) (EC 5.5.1.2), encoded by PANA_RS16985.
- H+ + 4-Carboxymuconolactone → CO2 + 3-oxoadipate-enol-lactone in the cytosol. 4-Carboxymuconolactone carboxy-lyase (EC 4.1.1.44), encoded by PANA_RS16980 and PANA_RS20770.
- 2-Hydroxymuconate → 4-Oxalocrotonate in the cytosol. 4-oxalocrotonate tautomerase (EC 5.3.2.-, 5.3.2.6), encoded by PANA_RS20765.